GCA_003269275.1 (dienerlab/2026_strain_course): L-threonine degradation II
Organism: an organism or community that the file does not name
3 reactions and 2 genes.

1. Acetyl-CoA:glycine C-acetyltransferase, EC 2.3.1.29
   Acetyl-CoA + Glycine <=> CoA + 2-Amino-acetoacetate  (cytosol)
   Genes: QLTS01000006_1_107

2. Acetyl-CoA:glycine C-acetyltransferase, EC 2.3.1.29
   Acetyl-CoA + Glycine <=> CoA + L-2-Amino-acetoacetate  (cytosol)
   Genes: QLTS01000006_1_107

3. L-Threonine:NAD+ oxidoreductase, EC 1.1.1.103
   NAD + L-Threonine => H+ + NADH + L-2-Amino-acetoacetate  (cytosol)
   Genes: QLTS01000008_1_85